iCre1355_mixo (FarukEfe/McMasterU-iGEM-2025-Modelling): Porphyrin and chlorophyll metabolism
Organism: Chlamydomonas reinhardtii
58 reactions and 65 genes.

reaction | equation | compartment | EC | gene rule | PMID
heme c ligase (mitochondria) | Apocytochrome c + Protoheme ⇌ Cytochrome c | mitochondria | 4.4.1.17 | Cre12.g525700.t1.2 or Cre16.g690050.t1.2 | -
chlorophyllase | Chlorophyll a + H2O → Chlorophyllide a + Phytol | chloroplast | 3.1.1.14 | Cre12.g484750.t1.1 or Cre03.g148750.t1.2 | -
chlorophyllide a demetalase | Chlorophyllide a ⇌ Pheophorbide a + Magnesium | chloroplast | - | - | -
Mg-protoporphyrin IX magnesium-lyase | ATP + Protoporphyrin IX + Magnesium + H2O → ADP + Phosphate + Magnesium protoporphyrin IX + H+ | chloroplast | 6.6.1.1 | Cre05.g242000.t1.2 and (Cre11.g477625.t1.1 or Cre07.g325500.t1.1) and (Cre06.g306300.t1.2 or Cre12.g510800.t1.2) | -
S-adenosyl-L-methionine:Mg-protoporphyrin IX methyltransferase | S-Adenosyl-L-methionine + Magnesium protoporphyrin IX ⇌ S-Adenosyl-L-homocysteine + Magnesium protoporphyrin IX monomethyl ester + H+ | chloroplast | - | Cre12.g498550.t1.1 | -
Mg-protoporphyrin IX monomethyl ester (oxidative) cyclase I | Magnesium protoporphyrin IX monomethyl ester + NADPH + H+ + O2 → 13(1)-Hydroxy-magnesium-protoporphyrin IX 13-monomethyl ester + NADP+ + H2O | chloroplast | - | Cre12.g510050.t1.2 or Cre07.g346050.t1.2 or Cre07.g346050.t2.1 | -
Mg-protoporphyrin IX monomethyl ester (oxidative) cyclase II | 13(1)-Hydroxy-magnesium-protoporphyrin IX 13-monomethyl ester + NADPH + 2 H+ + O2 → 13(1)-Oxo-magnesium-protoporphyrin IX 13-monomethyl ester + NADP+ + 2 H2O | chloroplast | 1.14.13.81 | Cre12.g510050.t1.2 or Cre07.g346050.t1.2 or Cre07.g346050.t2.1 | -
Mg-protoporphyrin IX monomethyl ester (oxidative) cyclase III | 13(1)-Oxo-magnesium-protoporphyrin IX 13-monomethyl ester + NADPH + O2 → Divinylprotochlorophyllide a + NADP+ + 2 H2O | chloroplast | - | Cre12.g510050.t1.2 or Cre07.g346050.t1.2 or Cre07.g346050.t2.1 | -
divinylprotochlorophyllide vinyl-reductase | Divinylprotochlorophyllide a + NADPH + H+ ⇌ Protochlorophyllide a + NADP+ | chloroplast | - | Cre01.g042800.t1.2 | -
protochlorophyllide oxidoreductase (light-dependent, 450 nm) | Protochlorophyllide a + NADPH + H+ + photon (417 to 472 nm, indigo/blue) → Chlorophyllide a + NADP+ | chloroplast | - | Cre01.g015350.t1.1 | -
chlorophyllide a oxidase | Chlorophyllide a + O2 ⇌ Chlorophyllide b + H2O | chloroplast | - | Cre01.g043350.t1.2 | -
7(1)-hydroxychlorophyllide-a:NADP+ oxidoreductase | Chlorophyllide b + NADPH + H+ → 7(1)-Hydroxychlorophyllide a + NADP+ | chloroplast | - | Cre12.g517700.t1.2 or Cre14.g608800.t1.2 | -
divinyl chlorophyllide vinyl-reductase | Divinyl chlorophyllide a + NADPH + H+ ⇌ Chlorophyllide a + NADP+ | chloroplast | 1.3.1.75 | Cre01.g042800.t1.2 | -
protochlorophyllide oxidoreductase (light-dependent, 648 nm) | Protochlorophyllide a + NADPH + H+ + photon (608 to 666 nm, orange/red) → Chlorophyllide a + NADP+ | chloroplast | - | Cre01.g015350.t1.1 | -
protochlorophyllide reductase (light-independent) | Protochlorophyllide a + 2 ATP + 2 H2O + Reduced ferredoxin → Chlorophyllide a + 2 ADP + 2 Phosphate + Oxidized ferredoxin + 2 H+ | chloroplast | - | Cre03.g193950.t1.2 and chlB [ChreCp003] and chlL [ChreCp009] and chlN [ChreCp056] | - Closed in the default model.
divinylprotochlorophyllide oxidoreductase (light-dependent, 450 nm) | Divinylprotochlorophyllide a + NADPH + H+ + photon (417 to 472 nm, indigo/blue) → Divinyl chlorophyllide a + NADP+ | chloroplast | - | Cre01.g015350.t1.1 | -
divinylprotochlorophyllide oxidoreductase (light-dependent, 648 nm) | Divinylprotochlorophyllide a + NADPH + H+ + photon (608 to 666 nm, orange/red) → Divinyl chlorophyllide a + NADP+ | chloroplast | - | Cre01.g015350.t1.1 | -
pheophorbide demethoxycarbonylase | Pheophorbide a + 3 H+ ⇌ Pyropheophorbide a + methyl formate | chloroplast | - | - | -
Phytol kinase | Phytol + CTP → 2 H+ + Phytyl phosphate + CDP | chloroplast | - | Cre09.g396250.t1.2 or Cre06.g262450.t1.1 | -
chlorophyll a synthase (geranylgeranyl) | Chlorophyllide a + Geranylgeranyl diphosphate → geranylgeranyl-Chlorophyllide a + Diphosphate + H+ | thylakoid Lumen | 2.5.1, 2.5.1.62 | Cre06.g294750.t1.2 | -
geranylgeranyl-chlorophyllide a reductase | geranylgeranyl-Chlorophyllide a + 3 H+ + 3 NADPH → Chlorophyll a + 3 NADP+ | thylakoid Lumen | 1.3.1.83 | Cre01.g050950.t1.2 | -
chlorophyll a demetalase | Chlorophyll a + H+ ⇌ Pheophytin a + Magnesium | thylakoid Lumen | - | PSBW | -
chlorophyll a epimerase | Chlorophyll a ⇌ Chlorophyll a' | thylakoid Lumen | - | Cre10.g420350.t1.2 and Cre12.g486300.t1.2 and Cre12.g560950.t1.2 and Cre17.g724300.t1.2 and Cre02.g082500.t1.1 and Cre03.g165100.t1.2 and Cre09.g412100.t1.2 and Cre05.g238332.t1.1 | -
chlorophyll a synthase (phytyl) | Chlorophyllide a + Phytyl diphosphate → Chlorophyll a + Diphosphate + H+ | thylakoid Lumen | 2.5.1.62 | Cre06.g294750.t1.2 | -
chlorophyll b synthase (geranylgeranyl) | Chlorophyllide b + Geranylgeranyl diphosphate → geranylgeranyl-Chlorophyllide b + Diphosphate + H+ | thylakoid Lumen | - | Cre06.g294750.t1.2 | -
geranylgeranyl-chlorophyllide b reductase | geranylgeranyl-Chlorophyllide b + 3 H+ + 3 NADPH → Chlorophyll b + 3 NADP+ | thylakoid Lumen | - | Cre01.g050950.t1.2 | -
chlorophyll b synthase (phytyl) | Chlorophyllide b + Phytyl diphosphate → Chlorophyll b + Diphosphate + H+ | thylakoid Lumen | 2.5.1.62 | Cre06.g294750.t1.2 | -
heme o synthase (mitochondria) | trans,trans-Farnesyl diphosphate + H2O + Protoheme → Heme O + Diphosphate + H+ | mitochondria | 2.5.1.- | Cre12.g516350.t1.2 | -
heme a synthase (mitochondria) | H2O + Heme O → 5 H+ + Heme A | mitochondria | 1.3 | Cre02.g082700.t1.2 | -
heme oxygenase | 3 H+ + 3 NADPH + 3 O2 + Protoheme → Biliverdin + Carbon monoxide + Fe2+ + 3 H2O + 3 NADP+ | cytosol | 1.14.99.3 | Cre11.g467753.t1.1 | -
coproporphyrinogen I oxidase | Coproporphyrinogen I + NADP+ ⇌ Coproporphyrin I + NADPH + 5 H+ | chloroplast | - | - | -
coproporphyrinogen III oxidase | Coproporphyrinogen III + 6 NADP+ ⇌ Coproporphyrin III + 6 NADPH | chloroplast | - | - | -
glutamate-1-semialdehyde aminotransferase | L-Glutamate 1-semialdehyde ⇌ 5-Amino-4-oxopentanoate + H+ | chloroplast | 5.4.3.8 | Cre03.g158000.t1.2 | -
porphobilinogen synthase | 2 5-Amino-4-oxopentanoate + H+ → Porphobilinogen + 2 H2O | chloroplast | 4.2.1.24 | Cre02.g091050.t1.2 | -
porphobilinogen deaminase | 4 Porphobilinogen + H2O ⇌ Hydroxymethylbilane + 4 Ammonium | chloroplast | 2.5.1.61, 4.3.1.8 | Cre16.g663900.t1.2 or Cre02.g113850.t1.1 | -
uroporphyrinogen I synthase | Hydroxymethylbilane → Uroporphyrinogen I + H2O | chloroplast | - | - | -
uroporphyrinogen I reductase | Uroporphyrinogen I + NADPH ⇌ Uroporphyrin I + NADP+ + 7 H+ | chloroplast | - | - | -
uroporphyrinogen decarboxylase (uroporphyrinogen I) | Uroporphyrinogen I + 4 H+ → Coproporphyrinogen I + 4 CO2 | chloroplast | 4.1.1.37 | Cre11.g467700.t1.1 or Cre02.g073700.t1.2 or Cre02.g073700.t2.1 or Cre02.g076300.t1.1 | -
uroporphyrinogen III synthase | Hydroxymethylbilane → Uroporphyrinogen III + H2O | chloroplast | 4.2.1.75 | Cre09.g409100.t1.2 | -
uroporphyrinogen III oxidase | Uroporphyrinogen III + NADP+ ⇌ Uroporphyrin III + 5 H+ + NADPH | chloroplast | - | - | -
uroporphyrinogen methyltransferase | 2 S-Adenosyl-L-methionine + Uroporphyrinogen III → 2 S-Adenosyl-L-homocysteine + dihydrosirohydrochlorin + 2 H+ | chloroplast | 2.1.1.107 | Cre09.g396401.t1.1 or Cre12.g538650.t1.1 | -
precorrin 2 dehydrogenase | dihydrosirohydrochlorin + NADP+ + H+ ⇌ Sirohydrochlorin + NADPH | chloroplast | - | - | -
sirohydrochlorin ferrochelatase | Fe2+ + Sirohydrochlorin → Siroheme | chloroplast | 4.99.1.4 | Cre04.g214100.t1.2 | -
uroporphyrinogen decarboxylase (uroporphyrinogen III) | Uroporphyrinogen III + 4 H+ → Coproporphyrinogen III + 4 CO2 | chloroplast | 4.1.1.37 | Cre11.g467700.t1.1 or Cre02.g073700.t1.2 or Cre02.g073700.t2.1 or Cre02.g076300.t1.1 | -
coproporphyrinogen III oxidase (O2 required) | Coproporphyrinogen III + 2 O2 + 2 H+ → Protoporphyrinogen IX + 2 CO2 + 2 Hydrogen peroxide | chloroplast | 1.3.3.3 | Cre02.g085450.t1.2 or Cre02.g092600.t1.2 | -
protoporphyrinogen IX oxidase | Protoporphyrinogen IX + 3 O2 → Protoporphyrin IX + 3 Hydrogen peroxide | chloroplast | 1.3.3.4 | Cre09.g396300.t1.2 | -
ferrochelatase | Protoporphyrin IX + Fe2+ → Protoheme | chloroplast | 4.99.1.1 | Cre07.g339750.t1.2 or Cre07.g339750.t2.1 | -
heme c ligase (chloroplast) | Apocytochrome c + Protoheme ⇌ Cytochrome c | chloroplast | 4.4.1.17 | Cre12.g525700.t1.2 or Cre16.g690050.t1.2 | -
heme oxygenase, chloroplast | 3 H+ + 3 NADPH + 3 O2 + Protoheme → Biliverdin + Carbon monoxide + Fe2+ + 3 H2O + 3 NADP+ | chloroplast | - | Cre10.g423500.t1.2 | -
biliverdin reductase (nad(p)h) | Biliverdin + NADPH + H+ → Bilirubin + NADP+ | chloroplast | 1.3.1.24 | Cre06.g300700.t1.1 | -
(3Z)-phycocyanobilin:ferredoxin oxidoreductase | Biliverdin + 2 Reduced ferredoxin → (2R,3Z)-phycocyanobilin + 2 Oxidized ferredoxin | chloroplast | - | Cre13.g587100.t1.2 | -
ferroxidase | O2 + 4 Fe2+ + 4 H+ → 4 Fe3+ + 2 H2O | chloroplast | 1.16.3.1 | Cre12.g531200.t1.1 or Cre09.g393150.t1.2 | -
apoferritin Fe3-loading reaction (spontaneous) | Apoferritin + Fe3+ → Transferrin[Fe(III)]2 | chloroplast | - | Cre13.g574500.t1.1 and Cre09.g387800.t1.2 | -
transferrin[Fe(II)]2:NAD+ oxidoreductase | Transferrin[Fe(III)]2 + NADH + H+ ⇌ Transferrin[Fe(II)]2 + NAD+ | chloroplast | 1.16.1.2 | Cre04.g227400.t1.2 | -
release of Fe(II) from transferrin | Transferrin[Fe(II)]2 → Apotransferrin + Fe2+ | chloroplast | - | Cre13.g574500.t1.1 and Cre09.g387800.t1.2 | -
coproporphyrinogen-III:S-adenosyl-L-methionine oxidoreductase(decarboxylating) | Coproporphyrinogen III + 2 S-Adenosyl-L-methionine → Protoporphyrinogen IX + 2 CO2 + 2 L-Methionine + 2 5'-Deoxyadenosine | chloroplast | - | Cre03.g171461.t1.1 | -
glutamyl-tRNA reductase | L-Glutamyl-tRNA(Glu) + NADPH + 2 H+ → L-Glutamate 1-semialdehyde + tRNA(Glu) + NADP+ | chloroplast | 1.2.1.70 | Cre07.g342150.t1.2 | -
glutamyl-tRNA synthetase | tRNA(Glu) + L-Glutamate + ATP → L-Glutamyl-tRNA(Glu) + Diphosphate + AMP + H+ | chloroplast | 6.1.1, 6.1.1.17, 6.1.1.24 | - | -

Genes: PSBW, Cre10.g420350.t1.2, Cre12.g486300.t1.2, Cre12.g560950.t1.2, Cre17.g724300.t1.2, Cre02.g082500.t1.1, Cre03.g165100.t1.2, Cre09.g412100.t1.2, Cre05.g238332.t1.1, Cre01.g043350.t1.2, Cre01.g042800.t1.2, Cre03.g158000.t1.2, Cre12.g525700.t1.2, Cre16.g690050.t1.2, Cre12.g498550.t1.1, Cre16.g663900.t1.2, Cre02.g113850.t1.1, Cre04.g227400.t1.2, Cre13.g574500.t1.1, Cre09.g387800.t1.2, Cre06.g300700.t1.1, Cre12.g484750.t1.1, Cre03.g148750.t1.2, Cre06.g294750.t1.2, Cre02.g085450.t1.2, Cre02.g092600.t1.2, Cre01.g015350.t1.1, Cre07.g339750.t1.2, Cre07.g339750.t2.1, Cre12.g531200.t1.1, Cre09.g393150.t1.2, Cre01.g050950.t1.2, Cre07.g342150.t1.2, Cre02.g082700.t1.2, Cre12.g516350.t1.2, Cre11.g467753.t1.1, Cre12.g510050.t1.2, Cre07.g346050.t1.2, Cre07.g346050.t2.1, Cre05.g242000.t1.2, Cre11.g477625.t1.1, Cre07.g325500.t1.1, Cre06.g306300.t1.2, Cre12.g510800.t1.2, Cre03.g193950.t1.2, chlB, chlL, chlN, Cre02.g091050.t1.2, Cre09.g396300.t1.2, Cre04.g214100.t1.2, Cre09.g396401.t1.1, Cre12.g538650.t1.1, Cre09.g409100.t1.2, Cre11.g467700.t1.1, Cre02.g073700.t1.2, Cre02.g073700.t2.1, Cre02.g076300.t1.1, Cre12.g517700.t1.2, Cre14.g608800.t1.2, Cre03.g171461.t1.1, Cre09.g396250.t1.2, Cre06.g262450.t1.1, Cre10.g423500.t1.2, Cre13.g587100.t1.2